One subsystem of AGORA2 Escherichia coli 2848050, a genome-scale metabolic model of Escherichia coli 2848050, version 2.01: 14 reactions and 19 genes.

reaction | equation | compartment | EC | gene rule | PMID
Erythrose 4-phosphate dehydrogenase | D-Erythrose 4-phosphate + H2O + NAD+ ⇌ 4-Phospho-D-erythronate + 2 H+ + NADH | cytosol | 1.2.1.72 | 1116127.3.1558.peg | -
Erythronate 4-phosphate (4per) dehydrogenase | 4-Phospho-D-erythronate + NAD+ ⇌ H+ + NADH + 2-Oxo-3-hydroxy-4-phosphobutanoate | cytosol | 1.1.1.290 | 1116127.3.2482_3.peg | -
O-Phospho-4-hydroxy-L-threonine:2-oxoglutarate aminotransferase | L-glutamate + 2-Oxo-3-hydroxy-4-phosphobutanoate ⇌ 2-Oxoglutarate + O-Phospho-4-hydroxy-L-threonine | cytosol | 2.6.1.52 | 1116127.3.980.peg | -
4-Hydroxy-L-threonine synthase | H2O + O-Phospho-4-hydroxy-L-threonine → 4-Hydroxy-L-threonine + phosphate | cytosol | 4.2.3.1 | EC2848050_RS24835 or WP_000781063.1 | -
NAD-dependent threonine 4-phosphate dehydrogenase | NAD+ + O-Phospho-4-hydroxy-L-threonine ⇌ 2-Amino-3-oxo-4-phosphonooxybutyrate + H+ + NADH | cytosol | 1.1.1.262 | 1116127.3.49_6.peg | -
4-hydroxythreonine-4-phosphate dehydrogenase | 2-Amino-3-oxo-4-phosphonooxybutyrate + H+ → 3-Amino-2-oxopropyl phosphate + CO2 | cytosol | 1.1.1.262 | EC2848050_RS00265 or WP_000241259.1 | -
pyridoxine 5-phosphate synthase | 3-Amino-2-oxopropyl phosphate + 1-deoxy-D-xylulose 5-phosphate → 2 H2O + H+ + Pyridoxine 5-phosphate + phosphate | cytosol | 2.6.99.2 | 1116127.3.2833.peg | -
Pyridoxine 5-Phosphate Oxidase | O2 + Pyridoxine 5-phosphate → Hydrogen peroxide + Pyridoxal 5-phosphate | cytosol | 1.4.3.5 | 1116127.3.1790.peg | -
pyridoxine 5-phosphate oxidase (anaerboic | NAD+ + Pyridoxine 5-phosphate → H+ + NADH + Pyridoxal 5-phosphate | cytosol | 1.4.3.5 | - | -
4-(phosphonooxy)threonine:NAD oxidoreductase | NAD+ + O-Phospho-4-hydroxy-L-threonine ⇌ 3-Amino-2-oxopropyl phosphate + CO2 + NADH | cytosol | - | WP_000241259.1 or EC2848050_RS00265 | -
Pyridoxamine Kinase | ATP + Pyridoxamine → ADP + H+ + Pyridoxamine 5-phosphate | cytosol | 2.7.1.35 | (EC2848050_RS13645 or EC2848050_RS09105 or WP_000789751.1) or (EC2848050_RS24830 or WP_000241660.1) | -
Pyridoxamine 5-Phosphate Oxidase | H2O + O2 + Pyridoxamine 5-phosphate → Hydrogen peroxide + Ammonium + Pyridoxal 5-phosphate | cytosol | 1.4.3.5 | EC2848050_RS09115 or WP_001382948.1 | -
Pyridoxal Kinase | ATP + Pyridoxal → ADP + H+ + Pyridoxal 5-phosphate | cytosol | 2.7.1.35 | 1116127.3.1788_11.peg or 1116127.3.2670_11.peg | -
Pyridoxine Kinase | ATP + Pyridoxine → ADP + H+ + Pyridoxine 5-phosphate | cytosol | 2.7.1.35 | (WP_000789751.1 or EC2848050_RS09105 or EC2848050_RS13645) or (WP_000241660.1 or EC2848050_RS24830) | -

Subsystem: Vitamin B6 metabolism